Pathway: Sulfur cycle - Nostoc sp. PCC 7120
KEGG pathway ana01320
Organism: Nostoc sp. PCC 7120 (Prokaryotes > Bacteria > Cyanobacteriota > Nostoc)
Derived from the reference map by orthology, which does not show that the pathway is active here.
Class: Pathway map

## Assimilatory sulfate reduction, sulfate => H2S (module M00176, partly present)
Step 1: Sulfate => Adenylyl sulfate. ATP + Sulfate <=> Diphosphate + Adenylyl sulfate (R00529, EC 2.7.7.4). Catalysed by sulfate adenylyltransferase: all5138.
Step 2: Adenylyl sulfate => 3'-Phosphoadenylyl sulfate. Reaction R00509. No gene is listed for this step.
Step 3: 3'-Phosphoadenylyl sulfate => Sulfite. Thioredoxin + 3'-Phosphoadenylyl sulfate <=> Thioredoxin disulfide + Sulfite + Adenosine 3',5'-bisphosphate (R02021, EC 1.8.4.8). Catalysed by phosphoadenosine phosphosulfate reductase: all4464.
Step 4: Sulfite => Hydrogen sulfide. Hydrogen sulfide + 6 Oxidized ferredoxin + 3 H2O <=> Sulfite + 6 Reduced ferredoxin + 6 H+ (R00859, EC 1.8.7.1). Catalysed by sulfite reductase (ferredoxin): sir (alr1348).

## Further reactions
* Hydrogen sulfide => L-Cysteine. O-Acetyl-L-serine + Hydrogen sulfide <=> L-Cysteine + Acetate (R00897, EC 2.5.1.47). Catalysed by cysteine synthase: all2521, alr4416, alr4552.

## Modules complete in this genome
* Cysteine biosynthesis, serine => cysteine (M00021)
